Cardiolipin Biosynthesis CL(10:0(3-OH)/12:0(3-OH)/10:0(3-OH)/12:0(3-OH)) (SMP0670017)

Organism: Escherichia coli (strain UTI89 / UPEC)
Category: Metabolite Pathway / Metabolic
Propagated by homology from SMP0641347

Summary
Phospholipids are membrane components in E. coli. The major phospholipids of E. coli are phosphatidylethanolamine, phosphatidylglycerol, and cardiolipin. All phospholipids contain sn-glycerol-3-phosphate esterified with fatty acids at the sn-1 and sn-2 positions. The reaction starts from a glycerone phosphate (dihydroxyacetone phosphate) produced in glycolysis. The glycerone phosphate is transformed into an sn-glycerol 3-phosphate (glycerol 3 phosphate) by NADPH-driven glycerol-3-phosphate dehydrogenase. sn-Glycerol 3-phosphate is transformed to a 1-acyl-sn-glycerol 3-phosphate (lysophosphatidic acid). This can be achieved by an sn-glycerol-3-phosphate acyltransferase that interacts either with a long-chain acyl-CoA or with an acyl-[acp]. The 1-acyl-sn-glycerol 3-phosphate is transformed into a 1,2-diacyl-sn-glycerol 3-phosphate (phosphatidic acid) through a 1-acylglycerol-3-phosphate O-acyltransferase. This compound is then converted into a CPD-diacylglycerol through a CTP phosphatidate cytididyltransferase. CPD-diacylglycerol can be transformed either into an L-1-phosphatidylserine or an L-1-phosphatidylglycerol-phosphate through a phosphatidylserine synthase or a phosphatidylglycerophosphate synthase, respectively. The L-1-phosphatidylserine transforms into L-1-phosphatidylethanolamine through a phosphatidylserine decarboxylase. On the other hand, L-1-phosphatidylglycerol-phosphate gets transformed into an L-1-phosphatidyl-glycerol through a phosphatidylglycerophosphatase. These 2 products combine to produce a cardiolipin and an ethanolamine. The L-1 phosphatidyl-glycerol can also interact with cardiolipin synthase resulting in a glycerol and a cardiolipin.

References
PMID 16585510